Exchange and demand reactions in Saccharomyces cerevisiae S288C (part 3 of 4)
Subsystem of modelSCE_PHO (edkerk/pcSecYeastSpecies), a genome-scale metabolic model of Saccharomyces cerevisiae S288C. It holds 6716 reactions.

Boundary reactions, cytoplasm, leaves the system: r_3106_complex; r_3107_complex; r_3108_complex; r_3109_complex; r_3110_complex; r_3111_complex; r_3112_1_complex; r_3112_2_complex; r_3113_1_complex; r_3113_2_complex; r_3114_1_complex; r_3114_2_complex; r_3115_1_complex; r_3115_2_complex; r_3116_1_complex; r_3116_2_complex; r_3117_1_complex; r_3117_2_complex; r_3118_1_complex; r_3118_2_complex; r_3119_1_complex; r_3119_2_complex; r_3120_1_complex; r_3120_2_complex; r_3120_3_complex; r_3121_1_complex; r_3121_2_complex; r_3121_3_complex; r_3122_1_complex; r_3122_2_complex; r_3122_3_complex; r_3123_1_complex; r_3123_2_complex; r_3123_3_complex; r_3124_1_complex; r_3124_2_complex; r_3124_3_complex; r_3125_1_complex; r_3125_2_complex; r_3125_3_complex; r_3126_1_complex; r_3126_2_complex; r_3126_3_complex; r_3127_1_complex; r_3127_2_complex; r_3127_3_complex; r_3128_complex; r_3129_complex; r_3130_complex; r_3131_complex; r_3132_complex; r_3133_complex; r_3134_complex; r_3135_complex; r_3136_complex; r_3137_complex; r_3138_complex; r_3139_complex; r_3140_complex; r_3141_complex; r_3142_complex; r_3143_complex; r_3144_1_complex; r_3144_2_complex; r_3145_1_complex; r_3145_2_complex; r_3146_1_complex; r_3146_2_complex; r_3147_1_complex; r_3147_2_complex; r_3148_1_complex; r_3148_2_complex; r_3149_1_complex; r_3149_2_complex; r_3150_1_complex; r_3150_2_complex; r_3151_1_complex; r_3151_2_complex; r_3152_1_complex; r_3152_2_complex; r_3153_1_complex; r_3153_2_complex; r_3154_1_complex; r_3154_2_complex; r_3155_1_complex; r_3155_2_complex; r_3156_1_complex; r_3156_2_complex; r_3157_1_complex; r_3157_2_complex; r_3158_1_complex; r_3158_2_complex; r_3159_1_complex; r_3159_2_complex; r_3160_complex; r_3161_complex; r_3162_complex; r_3163_complex; r_3164_complex; r_3165_complex; r_3166_complex; r_3167_complex; r_3168_complex; r_3169_complex; r_3170_complex; r_3171_complex; r_3172_complex; r_3173_complex; r_3174_complex; r_3175_complex; r_3176_1_complex; r_3176_2_complex; r_3177_1_complex; r_3177_2_complex; r_3178_1_complex; r_3178_2_complex; r_3179_1_complex; r_3179_2_complex; r_3180_1_complex; r_3180_2_complex; r_3181_1_complex; r_3181_2_complex; r_3182_1_complex; r_3182_2_complex; r_3183_1_complex; r_3183_2_complex; r_3184_1_complex; r_3184_2_complex; r_3185_1_complex; r_3185_2_complex; r_3186_1_complex; r_3186_2_complex; r_3187_1_complex; r_3187_2_complex; r_3188_1_complex; r_3188_2_complex; r_3189_1_complex; r_3189_2_complex; r_3190_1_complex; r_3190_2_complex; r_3191_1_complex; r_3191_2_complex; r_3192_1_complex; r_3192_2_complex; r_3192_3_complex; r_3193_1_complex; r_3193_2_complex; r_3193_3_complex; r_3194_1_complex; r_3194_2_complex.
Boundary reactions, cytoplasm, leaves the system: r_3194_3_complex; r_3195_1_complex; r_3195_2_complex; r_3195_3_complex; r_3196_1_complex; r_3196_2_complex; r_3196_3_complex; r_3197_1_complex; r_3197_2_complex; r_3197_3_complex; r_3198_1_complex; r_3198_2_complex; r_3198_3_complex; r_3199_1_complex; r_3199_2_complex; r_3199_3_complex; r_3200_1_complex; r_3200_2_complex; r_3200_3_complex; r_3201_1_complex; r_3201_2_complex; r_3201_3_complex; r_3202_1_complex; r_3202_2_complex; r_3202_3_complex; r_3203_1_complex; r_3203_2_complex; r_3203_3_complex; r_3204_1_complex; r_3204_2_complex; r_3204_3_complex; r_3205_1_complex; r_3205_2_complex; r_3205_3_complex; r_3206_1_complex; r_3206_2_complex; r_3206_3_complex; r_3207_1_complex; r_3207_2_complex; r_3207_3_complex; r_3208_complex; r_3209_complex; r_3210_complex; r_3211_complex; r_3212_complex; r_3213_complex; r_3214_complex; r_3215_complex; r_3216_complex; r_3217_complex; r_3218_complex; r_3219_complex; r_3220_complex; r_3221_complex; r_3222_complex; r_3223_complex; r_3224_complex; r_3225_complex; r_3226_complex; r_3227_complex; r_3228_complex; r_3229_complex; r_3230_complex; r_3231_complex; r_3232_complex; r_3233_complex; r_3234_complex; r_3235_complex; r_3236_complex; r_3237_complex; r_3238_complex; r_3239_complex; r_3240_complex; r_3241_complex; r_3242_complex; r_3243_complex; r_3244_complex; r_3245_complex; r_3246_complex; r_3247_complex; r_3248_complex; r_3249_complex; r_3250_complex; r_3251_complex; r_3252_1_complex; r_3252_2_complex; r_3253_1_complex; r_3253_2_complex; r_3254_complex; r_3255_complex; r_3256_complex; r_3257_complex; r_3258_complex; r_3259_complex; r_3260_complex; r_3261_complex; r_3262_complex; r_3263_complex; r_3264_1_complex; r_3264_2_complex; r_3264_3_complex; r_3264_4_complex; r_3264_5_complex; r_3265_1_complex; r_3265_2_complex; r_3265_3_complex; r_3265_4_complex; r_3266_1_complex; r_3266_2_complex; r_3266_3_complex; r_3266_4_complex; r_3267_1_complex; r_3267_2_complex; r_3267_3_complex; r_3267_4_complex; r_3268_1_complex; r_3268_2_complex; r_3268_3_complex; r_3268_4_complex; r_3269_1_complex; r_3269_2_complex; r_3269_3_complex; r_3269_4_complex; r_3270_1_complex; r_3270_2_complex; r_3270_3_complex; r_3270_4_complex; r_3271_1_complex; r_3271_2_complex; r_3271_3_complex; r_3271_4_complex; r_3272_1_complex; r_3272_2_complex; r_3272_3_complex; r_3272_4_complex; r_3273_1_complex; r_3273_2_complex; r_3273_3_complex; r_3273_4_complex; r_3274_1_complex; r_3274_2_complex; r_3274_3_complex; r_3274_4_complex; r_3275_1_complex; r_3275_2_complex; r_3275_3_complex; r_3275_4_complex; r_3276_1_complex; r_3276_2_complex; r_3276_3_complex.
Boundary reactions, cytoplasm, leaves the system: r_3276_4_complex; r_3277_1_complex; r_3277_2_complex; r_3277_3_complex; r_3277_4_complex; r_3278_1_complex; r_3278_2_complex; r_3278_3_complex; r_3278_4_complex; r_3279_1_complex; r_3279_2_complex; r_3279_3_complex; r_3279_4_complex; r_3280_1_complex; r_3280_2_complex; r_3280_3_complex; r_3280_4_complex; r_3281_1_complex; r_3281_2_complex; r_3281_3_complex; r_3281_4_complex; r_3282_1_complex; r_3282_2_complex; r_3282_3_complex; r_3282_4_complex; r_3283_1_complex; r_3283_2_complex; r_3283_3_complex; r_3283_4_complex; r_3284_1_complex; r_3284_2_complex; r_3284_3_complex; r_3284_4_complex; r_3285_1_complex; r_3285_2_complex; r_3285_3_complex; r_3285_4_complex; r_3286_1_complex; r_3286_2_complex; r_3286_3_complex; r_3286_4_complex; r_3287_1_complex; r_3287_2_complex; r_3287_3_complex; r_3287_4_complex; r_3288_1_complex; r_3288_2_complex; r_3288_3_complex; r_3288_4_complex; r_3289_1_complex; r_3289_2_complex; r_3289_3_complex; r_3289_4_complex; r_3290_1_complex; r_3290_2_complex; r_3290_3_complex; r_3290_4_complex; r_3291_1_complex; r_3291_2_complex; r_3291_3_complex; r_3291_4_complex; r_3292_1_complex; r_3292_2_complex; r_3292_3_complex; r_3292_4_complex; r_3293_1_complex; r_3293_2_complex; r_3293_3_complex; r_3293_4_complex; r_3294_1_complex; r_3294_2_complex; r_3294_3_complex; r_3294_4_complex; r_3295_1_complex; r_3295_2_complex; r_3295_3_complex; r_3295_4_complex; r_3296_complex; r_3297_1_complex; r_3297_2_complex; r_3298_complex; r_3299_complex; r_3300_complex; r_3301_complex; r_3302_complex; r_3303_complex; r_3304_complex; r_3305_complex; r_3306_complex; r_3307_complex; r_3308_complex; r_3309_complex; r_3310_complex; r_3311_complex; r_3312_complex; r_3313_complex; r_3314_complex; r_3315_complex; r_3316_complex; r_3317_complex; r_3318_complex; r_3319_complex; r_3320_complex; r_3321_complex; r_3322_complex; r_3323_complex; r_3324_complex; r_3325_complex; r_3326_complex; r_3327_complex; r_3328_complex; r_3329_complex; r_3330_complex; r_3331_complex; r_3348_complex; r_3349_complex; r_3350_complex; r_3351_complex; r_3352_complex; r_3353_complex; r_3354_complex; r_3355_complex; r_3356_complex; r_3357_complex; r_3358_complex; r_3359_complex; r_3360_complex; r_3361_complex; r_3362_complex; r_3363_complex; r_3364_complex; r_3365_complex; r_3366_complex; r_3367_complex; r_3368_complex; r_3369_complex; r_3370_complex; r_3371_complex; r_3372_complex; r_3373_complex; r_3374_complex; r_3375_complex; r_3376_complex; r_3377_complex; r_3378_complex; r_3379_complex; r_3380_complex; r_3381_complex; r_3382_complex; r_3383_complex.
Boundary reactions, cytoplasm, leaves the system: r_3384_complex; r_3385_complex; r_3386_complex; r_3387_complex; r_3388_complex; r_3389_complex; r_3390_complex; r_3391_complex; r_3392_complex; r_3393_complex; r_3394_complex; r_3395_complex; r_3396_complex; r_3397_complex; r_3398_complex; r_3399_complex; r_3400_complex; r_3401_complex; r_3402_complex; r_3403_complex; r_3404_complex; r_3405_complex; r_3406_complex; r_3407_complex; r_3408_complex; r_3409_complex; r_3410_complex; r_3411_complex; r_3412_complex; r_3413_complex; r_3414_complex; r_3415_complex; r_3416_complex; r_3417_complex; r_3418_complex; r_3419_complex; r_3420_complex; r_3421_complex; r_3422_complex; r_3423_complex; r_3424_complex; r_3425_complex; r_3426_complex; r_3427_complex; r_3428_complex; r_3429_complex; r_3430_complex; r_3431_complex; r_3432_complex; r_3433_complex; r_3434_complex; r_3435_complex; r_3436_complex; r_3437_complex; r_3438_complex; r_3439_complex; r_3440_complex; r_3441_complex; r_3442_complex; r_3443_complex; r_3444_complex; r_3445_complex; r_3446_complex; r_3447_complex; r_3448_complex; r_3449_complex; r_3450_complex; r_3451_complex; r_3452_complex; r_3453_complex; r_3454_complex; r_3455_complex; r_3456_complex; r_3457_complex; r_3458_complex; r_3459_complex; r_3460_complex; r_3461_complex; r_3462_complex; r_3463_complex; r_3464_complex; r_3465_complex; r_3466_complex; r_3467_complex; r_3468_complex; r_3469_complex; r_3470_complex; r_3471_complex; r_3472_complex; r_3473_complex; r_3474_complex; r_3475_complex; r_3476_complex; r_3477_complex; r_3478_complex; r_3479_complex; r_3480_complex; r_3481_complex; r_3482_complex; r_3483_complex; r_3484_complex; r_3485_complex; r_3486_complex; r_3487_complex; r_3488_complex; r_3489_complex; r_3490_complex; r_3491_complex; r_3492_complex; r_3493_complex; r_3494_complex; r_3495_complex; r_3496_complex; r_3497_complex; r_3498_complex; r_3499_complex; r_3500_complex; r_3501_complex; r_3502_complex; r_3503_complex; r_3504_complex; r_3505_complex; r_3506_complex; r_3507_complex; r_3526_1_fwd_complex; r_3526_1_rvs_complex; r_3526_2_fwd_complex; r_3526_2_rvs_complex; r_3545_fwd_complex; r_3545_rvs_complex; r_3604_1_fwd_complex; r_3604_1_rvs_complex; r_3604_2_fwd_complex; r_3604_2_rvs_complex; r_3604_3_fwd_complex; r_3604_3_rvs_complex; r_3605_1_fwd_complex; r_3605_1_rvs_complex; r_3605_2_fwd_complex; r_3605_2_rvs_complex; r_3605_3_fwd_complex; r_3605_3_rvs_complex; r_3606_fwd_complex; r_3606_rvs_complex; r_3607_fwd_complex; r_3607_rvs_complex; r_3649_fwd_complex; r_3649_rvs_complex; r_3680_fwd_complex; r_3680_rvs_complex.
Boundary reactions, cytoplasm, leaves the system: r_3813_1_fwd_complex; r_3813_1_rvs_complex; r_3813_2_fwd_complex; r_3813_2_rvs_complex; r_3814_1_fwd_complex; r_3814_1_rvs_complex; r_3814_2_fwd_complex; r_3814_2_rvs_complex; r_3815_1_fwd_complex; r_3815_1_rvs_complex; r_3815_2_fwd_complex; r_3815_2_rvs_complex; r_3816_1_fwd_complex; r_3816_1_rvs_complex; r_3816_2_fwd_complex; r_3816_2_rvs_complex; r_3817_1_fwd_complex; r_3817_1_rvs_complex; r_3817_2_fwd_complex; r_3817_2_rvs_complex; r_3818_1_fwd_complex; r_3818_1_rvs_complex; r_3818_2_fwd_complex; r_3818_2_rvs_complex; r_3819_1_fwd_complex; r_3819_1_rvs_complex; r_3819_2_fwd_complex; r_3819_2_rvs_complex; r_3820_1_fwd_complex; r_3820_1_rvs_complex; r_3820_2_fwd_complex; r_3820_2_rvs_complex; r_3821_fwd_complex; r_3821_rvs_complex; r_3822_fwd_complex; r_3822_rvs_complex; r_3823_fwd_complex; r_3823_rvs_complex; r_3824_fwd_complex; r_3824_rvs_complex; r_3825_fwd_complex; r_3825_rvs_complex; r_3826_fwd_complex; r_3826_rvs_complex; r_3827_fwd_complex; r_3827_rvs_complex; r_3828_fwd_complex; r_3828_rvs_complex; r_3885_fwd_complex; r_3885_rvs_complex; r_3886_fwd_complex; r_3886_rvs_complex; r_3887_fwd_complex; r_3887_rvs_complex; r_3888_fwd_complex; r_3888_rvs_complex; r_3889_fwd_complex; r_3889_rvs_complex; r_3890_fwd_complex; r_3890_rvs_complex; r_3891_fwd_complex; r_3891_rvs_complex; r_3892_fwd_complex; r_3892_rvs_complex; r_3893_fwd_complex; r_3893_rvs_complex; r_3894_fwd_complex; r_3894_rvs_complex; r_3895_fwd_complex; r_3895_rvs_complex; r_3896_fwd_complex; r_3896_rvs_complex; r_3897_fwd_complex; r_3897_rvs_complex; r_3898_fwd_complex; r_3898_rvs_complex; r_3899_fwd_complex; r_3899_rvs_complex; r_3900_fwd_complex; r_3900_rvs_complex; r_3959_fwd_complex; r_3959_rvs_complex; r_3960_fwd_complex; r_3960_rvs_complex; r_3961_1_fwd_complex; r_3961_1_rvs_complex; r_3961_2_fwd_complex; r_3961_2_rvs_complex; r_3961_3_fwd_complex; r_3961_3_rvs_complex; r_4039_fwd_complex; r_4039_rvs_complex; r_4042_complex; r_4045_complex; r_4152_1_fwd_complex; r_4152_1_rvs_complex; r_4152_2_fwd_complex; r_4152_2_rvs_complex; r_4153_fwd_complex; r_4153_rvs_complex; r_4154_fwd_complex; r_4154_rvs_complex; r_4155_complex; r_4156_1_fwd_complex; r_4156_1_rvs_complex; r_4156_2_fwd_complex; r_4156_2_rvs_complex; r_4157_1_fwd_complex; r_4157_1_rvs_complex; r_4157_2_fwd_complex; r_4157_2_rvs_complex; r_4158_fwd_complex; r_4158_rvs_complex; r_4159_fwd_complex; r_4159_rvs_complex; r_4160_fwd_complex; r_4160_rvs_complex; r_4161_1_fwd_complex; r_4161_1_rvs_complex; r_4161_2_fwd_complex; r_4161_2_rvs_complex; r_4162_1_fwd_complex; r_4162_1_rvs_complex; r_4162_2_fwd_complex; r_4162_2_rvs_complex; r_4163_1_fwd_complex; r_4163_1_rvs_complex; r_4163_2_fwd_complex; r_4163_2_rvs_complex; r_4164_fwd_complex; r_4164_rvs_complex; r_4165_fwd_complex; r_4165_rvs_complex; r_4166_fwd_complex; r_4166_rvs_complex; r_4167_fwd_complex; r_4167_rvs_complex; r_4168_1_fwd_complex; r_4168_1_rvs_complex; r_4168_2_fwd_complex; r_4168_2_rvs_complex; r_4169_1_fwd_complex; r_4169_1_rvs_complex; r_4169_2_fwd_complex; r_4169_2_rvs_complex; r_4170_fwd_complex; r_4170_rvs_complex; r_4171_complex; r_4172_complex; r_4173_fwd_complex.
Boundary reactions, cytoplasm, leaves the system: r_4173_rvs_complex; r_4174_fwd_complex; r_4174_rvs_complex; r_4175_1_fwd_complex; r_4175_1_rvs_complex; r_4175_2_fwd_complex; r_4175_2_rvs_complex; r_4175_3_fwd_complex; r_4175_3_rvs_complex; r_4175_4_fwd_complex; r_4175_4_rvs_complex; r_4175_5_fwd_complex; r_4175_5_rvs_complex; r_4175_6_fwd_complex; r_4175_6_rvs_complex; r_4176_1_fwd_complex; r_4176_1_rvs_complex; r_4176_2_fwd_complex; r_4176_2_rvs_complex; r_4176_3_fwd_complex; r_4176_3_rvs_complex; r_4176_4_fwd_complex; r_4176_4_rvs_complex; r_4176_5_fwd_complex; r_4176_5_rvs_complex; r_4176_6_fwd_complex; r_4176_6_rvs_complex; r_4177_1_fwd_complex; r_4177_1_rvs_complex; r_4177_2_fwd_complex; r_4177_2_rvs_complex; r_4177_3_fwd_complex; r_4177_3_rvs_complex; r_4177_4_fwd_complex; r_4177_4_rvs_complex; r_4177_5_fwd_complex; r_4177_5_rvs_complex; r_4177_6_fwd_complex; r_4177_6_rvs_complex; r_4178_1_fwd_complex; r_4178_1_rvs_complex; r_4178_2_fwd_complex; r_4178_2_rvs_complex; r_4178_3_fwd_complex; r_4178_3_rvs_complex; r_4178_4_fwd_complex; r_4178_4_rvs_complex; r_4178_5_fwd_complex; r_4178_5_rvs_complex; r_4178_6_fwd_complex; r_4178_6_rvs_complex; r_4179_1_fwd_complex; r_4179_1_rvs_complex; r_4179_2_fwd_complex; r_4179_2_rvs_complex; r_4179_3_fwd_complex; r_4179_3_rvs_complex; r_4179_4_fwd_complex; r_4179_4_rvs_complex; r_4179_5_fwd_complex; r_4179_5_rvs_complex; r_4179_6_fwd_complex; r_4179_6_rvs_complex; r_4180_1_fwd_complex; r_4180_1_rvs_complex; r_4180_2_fwd_complex; r_4180_2_rvs_complex; r_4180_3_fwd_complex; r_4180_3_rvs_complex; r_4180_4_fwd_complex; r_4180_4_rvs_complex; r_4180_5_fwd_complex; r_4180_5_rvs_complex; r_4180_6_fwd_complex; r_4180_6_rvs_complex; r_4181_fwd_complex; r_4181_rvs_complex; r_4183_1_fwd_complex; r_4183_1_rvs_complex; r_4183_2_fwd_complex; r_4183_2_rvs_complex; r_4184_fwd_complex; r_4184_rvs_complex; r_4185_complex; r_4186_fwd_complex; r_4186_rvs_complex; r_4187_complex; r_4188_complex; r_4189_fwd_complex; r_4189_rvs_complex; r_4190_fwd_complex; r_4190_rvs_complex; r_4191_1_fwd_complex; r_4191_1_rvs_complex; r_4191_2_fwd_complex; r_4191_2_rvs_complex; r_4192_fwd_complex; r_4192_rvs_complex; r_4193_1_fwd_complex; r_4193_1_rvs_complex; r_4193_2_fwd_complex; r_4193_2_rvs_complex; r_4193_3_fwd_complex; r_4193_3_rvs_complex; r_4194_fwd_complex; r_4194_rvs_complex; r_4195_1_fwd_complex; r_4195_1_rvs_complex; r_4195_2_fwd_complex; r_4195_2_rvs_complex; r_4196_1_fwd_complex; r_4196_1_rvs_complex; r_4196_2_fwd_complex; r_4196_2_rvs_complex; r_4197_1_fwd_complex; r_4197_1_rvs_complex; r_4197_2_fwd_complex; r_4197_2_rvs_complex; r_4197_3_fwd_complex; r_4197_3_rvs_complex; r_4198_fwd_complex; r_4198_rvs_complex; r_4199_fwd_complex; r_4199_rvs_complex; r_4200_1_fwd_complex; r_4200_1_rvs_complex; r_4200_2_fwd_complex; r_4200_2_rvs_complex; r_4201_fwd_complex; r_4201_rvs_complex; r_4202_fwd_complex; r_4202_rvs_complex; r_4203_fwd_complex; r_4203_rvs_complex; r_4204_fwd_complex; r_4204_rvs_complex; r_4205_complex; r_4206_fwd_complex; r_4206_rvs_complex; r_4207_fwd_complex; r_4207_rvs_complex; r_4208_fwd_complex; r_4208_rvs_complex; r_4209_fwd_complex; r_4209_rvs_complex; r_4210_1_fwd_complex; r_4210_1_rvs_complex; r_4210_2_fwd_complex; r_4210_2_rvs_complex; r_4211_1_fwd_complex.
Boundary reactions, cytoplasm, leaves the system: r_4211_1_rvs_complex; r_4211_2_fwd_complex; r_4211_2_rvs_complex; r_4212_1_fwd_complex; r_4212_1_rvs_complex; r_4212_2_fwd_complex; r_4212_2_rvs_complex; r_4214_fwd_complex; r_4214_rvs_complex; r_4215_fwd_complex; r_4215_rvs_complex; r_4216_fwd_complex; r_4216_rvs_complex; r_4217_fwd_complex; r_4217_rvs_complex; r_4218_fwd_complex; r_4218_rvs_complex; r_4219_fwd_complex; r_4219_rvs_complex; r_4220_fwd_complex; r_4220_rvs_complex; r_4221_fwd_complex; r_4221_rvs_complex; r_4222_complex; r_4223_fwd_complex; r_4223_rvs_complex; r_4224_1_complex; r_4224_2_complex; r_4224_3_complex; r_4225_1_fwd_complex; r_4225_1_rvs_complex; r_4225_2_fwd_complex; r_4225_2_rvs_complex; r_4226_fwd_complex; r_4226_rvs_complex; r_4227_fwd_complex; r_4227_rvs_complex; r_4228_fwd_complex; r_4228_rvs_complex; r_4229_fwd_complex; r_4229_rvs_complex; r_4230_fwd_complex; r_4230_rvs_complex; r_4231_fwd_complex; r_4231_rvs_complex; r_4232_complex; r_4233_fwd_complex; r_4233_rvs_complex; r_4234_fwd_complex; r_4234_rvs_complex; r_4235_complex; r_4236_1_fwd_complex; r_4236_1_rvs_complex; r_4236_2_fwd_complex; r_4236_2_rvs_complex; r_4236_3_fwd_complex; r_4236_3_rvs_complex; r_4236_4_fwd_complex; r_4236_4_rvs_complex; r_4237_complex; r_4238_complex; r_4239_fwd_complex; r_4239_rvs_complex; r_4240_fwd_complex; r_4240_rvs_complex; r_4241_fwd_complex; r_4241_rvs_complex; r_4242_fwd_complex; r_4242_rvs_complex; r_4243_fwd_complex; r_4243_rvs_complex; r_4244_fwd_complex; r_4244_rvs_complex; r_4245_complex; r_4246_complex; r_4247_complex; r_4248_fwd_complex; r_4248_rvs_complex; r_4249_fwd_complex; r_4249_rvs_complex; r_4250_fwd_complex; r_4250_rvs_complex; r_4251_fwd_complex; r_4251_rvs_complex; r_4252_fwd_complex; r_4252_rvs_complex; r_4253_fwd_complex; r_4253_rvs_complex; r_4254_complex; r_4255_complex; r_4256_complex; r_4258_complex; r_4260_fwd_complex; r_4260_rvs_complex; r_4261_fwd_complex; r_4261_rvs_complex; r_4262_fwd_complex; r_4262_rvs_complex; r_4263_fwd_complex; r_4263_rvs_complex; r_4264_fwd_complex; r_4264_rvs_complex; r_4265_complex; r_4266_complex; r_4267_complex; r_4268_complex; r_4269_fwd_complex; r_4269_rvs_complex; r_4270_fwd_complex; r_4270_rvs_complex; r_4271_1_fwd_complex; r_4271_1_rvs_complex; r_4271_2_fwd_complex; r_4271_2_rvs_complex; r_4272_1_fwd_complex; r_4272_1_rvs_complex; r_4272_2_fwd_complex; r_4272_2_rvs_complex; r_4273_fwd_complex; r_4273_rvs_complex; r_4274_1_fwd_complex; r_4274_1_rvs_complex; r_4274_2_fwd_complex; r_4274_2_rvs_complex; r_4275_1_fwd_complex; r_4275_1_rvs_complex; r_4275_2_fwd_complex; r_4275_2_rvs_complex; r_4275_3_fwd_complex; r_4275_3_rvs_complex; r_4275_4_fwd_complex; r_4275_4_rvs_complex; r_4275_5_fwd_complex; r_4275_5_rvs_complex; r_4275_6_fwd_complex; r_4275_6_rvs_complex; r_4275_7_fwd_complex; r_4275_7_rvs_complex; r_4276_fwd_complex; r_4276_rvs_complex; r_4277_1_fwd_complex; r_4277_1_rvs_complex; r_4277_2_fwd_complex; r_4277_2_rvs_complex; r_4278_complex; r_4279_fwd_complex; r_4279_rvs_complex; r_4280_fwd_complex; r_4280_rvs_complex; r_4281_fwd_complex.
Boundary reactions, cytoplasm, leaves the system: r_4281_rvs_complex; r_4282_complex; r_4283_complex; r_4284_complex; r_4285_complex; r_4286_complex; r_4287_complex; r_4288_fwd_complex; r_4288_rvs_complex; r_4291_fwd_complex; r_4291_rvs_complex; r_4292_fwd_complex; r_4292_rvs_complex; r_4293_complex; r_4294_complex; r_4295_fwd_complex; r_4295_rvs_complex; r_4296_fwd_complex; r_4296_rvs_complex; r_4297_fwd_complex; r_4297_rvs_complex; r_4298_fwd_complex; r_4298_rvs_complex; r_4299_fwd_complex; r_4299_rvs_complex; r_4300_fwd_complex; r_4300_rvs_complex; r_4301_fwd_complex; r_4301_rvs_complex; r_4302_fwd_complex; r_4302_rvs_complex; r_4303_fwd_complex; r_4303_rvs_complex; r_4304_fwd_complex; r_4304_rvs_complex; r_4305_fwd_complex; r_4305_rvs_complex; r_4306_fwd_complex; r_4306_rvs_complex; r_4307_fwd_complex; r_4307_rvs_complex; r_4308_complex; r_4309_complex; r_4310_fwd_complex; r_4310_rvs_complex; r_4311_fwd_complex; r_4311_rvs_complex; r_4312_fwd_complex; r_4312_rvs_complex; r_4313_fwd_complex; r_4313_rvs_complex; r_4314_fwd_complex; r_4314_rvs_complex; r_4315_fwd_complex; r_4315_rvs_complex; r_4316_fwd_complex; r_4316_rvs_complex; r_4317_fwd_complex; r_4317_rvs_complex; r_4318_fwd_complex; r_4318_rvs_complex; r_4319_fwd_complex; r_4319_rvs_complex; r_4320_fwd_complex; r_4320_rvs_complex; r_4321_fwd_complex; r_4321_rvs_complex; r_4322_fwd_complex; r_4322_rvs_complex; r_4323_fwd_complex; r_4323_rvs_complex; r_4324_fwd_complex; r_4324_rvs_complex; r_4325_1_complex; r_4325_2_complex; r_4326_1_fwd_complex; r_4326_1_rvs_complex; r_4326_2_fwd_complex; r_4326_2_rvs_complex; r_4326_3_fwd_complex; r_4326_3_rvs_complex; r_4327_1_fwd_complex; r_4327_1_rvs_complex; r_4327_2_fwd_complex; r_4327_2_rvs_complex; r_4328_fwd_complex; r_4328_rvs_complex; r_4329_fwd_complex; r_4329_rvs_complex; r_4330_fwd_complex; r_4330_rvs_complex; r_4331_1_fwd_complex; r_4331_1_rvs_complex; r_4331_2_fwd_complex; r_4331_2_rvs_complex; r_4332_fwd_complex; r_4332_rvs_complex; r_4333_1_fwd_complex; r_4333_1_rvs_complex; r_4333_2_fwd_complex; r_4333_2_rvs_complex; r_4334_complex; r_4335_complex; r_4336_fwd_complex; r_4336_rvs_complex; r_4337_fwd_complex; r_4337_rvs_complex; r_4338_fwd_complex; r_4338_rvs_complex; r_4339_fwd_complex; r_4339_rvs_complex; r_4340_fwd_complex; r_4340_rvs_complex; r_4361_1_fwd_complex; r_4361_1_rvs_complex; r_4361_2_fwd_complex; r_4361_2_rvs_complex; r_4387_1_fwd_complex; r_4387_1_rvs_complex; r_4387_2_fwd_complex; r_4387_2_rvs_complex; r_4395_10_fwd_complex; r_4395_10_rvs_complex; r_4395_11_fwd_complex; r_4395_11_rvs_complex; r_4395_12_fwd_complex; r_4395_12_rvs_complex; r_4395_13_fwd_complex; r_4395_13_rvs_complex; r_4395_14_fwd_complex; r_4395_14_rvs_complex; r_4395_15_fwd_complex; r_4395_15_rvs_complex; r_4395_1_fwd_complex; r_4395_1_rvs_complex; r_4395_2_fwd_complex; r_4395_2_rvs_complex; r_4395_3_fwd_complex; r_4395_3_rvs_complex; r_4395_4_fwd_complex; r_4395_4_rvs_complex; r_4395_5_fwd_complex; r_4395_5_rvs_complex; r_4395_6_fwd_complex; r_4395_6_rvs_complex; r_4395_7_fwd_complex; r_4395_7_rvs_complex; r_4395_8_fwd_complex; r_4395_8_rvs_complex; r_4395_9_fwd_complex.
Boundary reactions, cytoplasm, leaves the system: r_4395_9_rvs_complex; r_4398_1_fwd_complex; r_4398_1_rvs_complex; r_4398_2_fwd_complex; r_4398_2_rvs_complex; r_4402_1_fwd_complex; r_4402_1_rvs_complex; r_4402_2_fwd_complex; r_4402_2_rvs_complex; r_4403_1_complex; r_4403_2_complex; r_4404_1_fwd_complex; r_4404_1_rvs_complex; r_4404_2_fwd_complex; r_4404_2_rvs_complex; r_4408_1_fwd_complex; r_4408_1_rvs_complex; r_4408_2_fwd_complex; r_4408_2_rvs_complex; r_4424_1_fwd_complex; r_4424_1_rvs_complex; r_4424_2_fwd_complex; r_4424_2_rvs_complex; r_4429_1_fwd_complex; r_4429_1_rvs_complex; r_4429_2_fwd_complex; r_4429_2_rvs_complex; r_4435_1_complex; r_4435_2_complex; r_4437_1_fwd_complex; r_4437_1_rvs_complex; r_4437_2_fwd_complex; r_4437_2_rvs_complex; r_4448_1_fwd_complex; r_4448_1_rvs_complex; r_4448_2_fwd_complex; r_4448_2_rvs_complex; r_4457_fwd_complex; r_4457_rvs_complex; r_4468_1_fwd_complex; r_4468_1_rvs_complex; r_4468_2_fwd_complex; r_4468_2_rvs_complex; r_4469_fwd_complex; r_4469_rvs_complex; r_4471_1_fwd_complex; r_4471_1_rvs_complex; r_4471_2_fwd_complex; r_4471_2_rvs_complex; r_4473_1_fwd_complex; r_4473_1_rvs_complex; r_4473_2_fwd_complex; r_4473_2_rvs_complex; r_4484_1_fwd_complex; r_4484_1_rvs_complex; r_4484_2_fwd_complex; r_4484_2_rvs_complex; r_4484_3_fwd_complex; r_4484_3_rvs_complex; r_4493_fwd_complex; r_4493_rvs_complex; r_4587_fwd_complex; r_4587_rvs_complex; r_4588_fwd_complex; r_4588_rvs_complex; r_4589_fwd_complex; r_4589_rvs_complex; r_4590_fwd_complex; r_4590_rvs_complex; r_4591_1_fwd_complex; r_4591_1_rvs_complex; r_4591_2_fwd_complex; r_4591_2_rvs_complex; r_4592_1_fwd_complex; r_4592_1_rvs_complex; r_4592_2_fwd_complex; r_4592_2_rvs_complex; r_4669_1_complex; r_4669_2_complex; r_4672_complex; r_4673_complex; r_4674_complex; r_4675_complex; r_4676_complex; r_4677_complex; r_4678_complex; r_4679_complex; r_4680_fwd_complex; r_4680_rvs_complex; r_4681_complex; r_4682_fwd_complex; r_4682_rvs_complex; r_4683_fwd_complex; r_4683_rvs_complex; r_4684_fwd_complex; r_4684_rvs_complex; r_4685_fwd_complex; r_4685_rvs_complex; r_4686_complex; r_4688_complex; r_4689_complex; r_4690_complex; r_4691_complex; r_4695_1_complex; r_4695_2_complex; r_4698_complex; r_4699_complex; r_4701_complex; r_4702_complex; r_4704_complex; r_4705_complex; r_4706_complex; r_4707_complex; r_4708_complex; r_4709_1_complex; r_4709_2_complex; r_4710_1_complex; r_4710_2_complex; r_4712_complex; sec_RAC_complex; sec_Sgt2_Get4_Get5_complex; sec_Get3_complex; sec_Dsk2p_Rad23p_Png1p_Uba1p_complex; sec_Dsk2p_Rad23p_Uba1p_complex; sec_Apl6p_Aps3p_Apm3p_Apl5p_Vam3p_Clc1p_Chc1p_Arf1p_Swa2p_Vps1p_complex; sec_Gga1p_Gga2p_Arf1p_Apl4p_Apl2p_Apm1p_Aps1p_Chc1p_Clc1p_Pep12p_Vps45p_Vps5p_Swa2p_complex; sec_Vps4p_Vps27p_Apl6p_Aps3p_Apm3p_Apl5p_Vam3p_complex; sec_Arf1p_Sec3p_Sec5p_Sec6p_Sec8p_Sec10p_Sec15p_Exo70p_Exo84p_Sec4p_Chc1p_Clc1p_complex; sec_Arf1p_Pep12p_Swa2p_Chc1p_Clc1p_Apl4p_Apl2p_Apm1p_Aps1p_complex; sec_Vps1p_Chc1p_Clc1p_complex; Mach_Ribosome_complex; Mach_Ribosome_Assembly_Factors_complex; Mach_proteasome_complex; dummyER_folding; dummyER_sp; dummy.
Boundary reactions, cytoplasm, closed by default: lipid backbone; lipid chain; YAL012W_misfolding; YAL035W_misfolding; YAL038W_misfolding; YAL054C_misfolding; YAL060W_misfolding; YAL061W_misfolding; YBL015W_misfolding; YBL068W_misfolding; YBL076C_misfolding; YBR001C_misfolding; YBR006W_misfolding; YBR011C_misfolding; YBR018C_misfolding; YBR019C_misfolding; YBR020W_misfolding; YBR022W_misfolding; YBR115C_misfolding; YBR121C_misfolding; YBR126C_misfolding; YBR149W_misfolding; YBR153W_misfolding; YBR166C_misfolding; YBR196C_misfolding; YBR205W_misfolding; YBR208C_misfolding; YBR213W_misfolding; YBR218C_misfolding; YBR222C_misfolding; YBR248C_misfolding; YBR256C_misfolding; YBR281C_misfolding; YCL018W_misfolding; YCL030C_misfolding; YCL040W_misfolding; YCR005C_misfolding; YCR012W_misfolding; YCR036W_misfolding; YCR105W_misfolding; YCR107W_misfolding; YDL022W_misfolding; YDL040C_misfolding; YDL045C_misfolding; YDL055C_misfolding; YDL090C_misfolding; YDL100C_misfolding; YDL103C_misfolding; YDL141W_misfolding; YDL166C_misfolding; YDL168W_misfolding; YDL182W_misfolding; YDL185W_misfolding; YDL219W_misfolding; YDL238C_misfolding; YDL243C_misfolding; YDL246C_misfolding; YDR001C_misfolding; YDR007W_misfolding; YDR017C_misfolding; YDR020C_misfolding; YDR023W_misfolding; YDR037W_misfolding; YDR047W_misfolding; YDR050C_misfolding; YDR051C_misfolding; YDR071C_misfolding; YDR072C_misfolding; YDR074W_misfolding; YDR111C_misfolding; YDR127W_misfolding; YDR147W_misfolding; YDR158W_misfolding; YDR226W_misfolding; YDR242W_misfolding; YDR248C_misfolding; YDR272W_misfolding; YDR287W_misfolding; YDR300C_misfolding; YDR305C_misfolding; YDR321W_misfolding; YDR341C_misfolding; YDR368W_misfolding; YDR380W_misfolding; YDR399W_misfolding; YDR400W_misfolding; YDR402C_misfolding; YDR403W_misfolding; YDR410C_misfolding; YDR428C_misfolding; YDR441C_misfolding; YDR502C_misfolding; YDR516C_misfolding; YDR531W_misfolding; YDR533C_misfolding; YDR539W_misfolding; YEL021W_misfolding; YEL029C_misfolding; YEL038W_misfolding; YEL041W_misfolding; YEL046C_misfolding; YEL047C_misfolding; YEL066W_misfolding; YEL070W_misfolding; YEL071W_misfolding; YER003C_misfolding; YER010C_misfolding; YER015W_misfolding; YER023W_misfolding; YER024W_misfolding; YER043C_misfolding; YER052C_misfolding; YER055C_misfolding; YER062C_misfolding; YER065C_misfolding; YER081W_misfolding; YER090W_misfolding; YER099C_misfolding; YER175C_misfolding; YFL022C_misfolding; YFL045C_misfolding; YFL053W_misfolding; YFL058W_misfolding; YFL059W_misfolding; YFL060C_misfolding; YFL061W_misfolding; YFR015C_misfolding; YFR025C_misfolding; YFR030W_misfolding; YFR044C_misfolding; YFR047C_misfolding; YFR053C_misfolding; YFR055W_misfolding; YGL009C_misfolding; YGL017W_misfolding; YGL037C_misfolding; YGL062W_misfolding; YGL067W_misfolding; YGL148W_misfolding; YGL154C_misfolding; YGL169W_misfolding; YGL184C_misfolding; YGL196W_misfolding; YGL202W_misfolding; YGL224C_misfolding; YGL234W_misfolding; YGL245W_misfolding; YGL248W_misfolding; YGR007W_misfolding; YGR019W_misfolding.
Boundary reactions, cytoplasm, closed by default: YGR061C_misfolding; YGR087C_misfolding; YGR088W_misfolding; YGR094W_misfolding; YGR124W_misfolding; YGR147C_misfolding; YGR155W_misfolding; YGR177C_misfolding; YGR185C_misfolding; YGR192C_misfolding; YGR194C_misfolding; YGR202C_misfolding; YGR204W_misfolding; YGR234W_misfolding; YGR240C_misfolding; YGR248W_misfolding; YGR254W_misfolding; YGR256W_misfolding; YGR264C_misfolding; YGR277C_misfolding; YHL011C_misfolding; YHL012W_misfolding; YHL032C_misfolding; YHR013C_misfolding; YHR018C_misfolding; YHR019C_misfolding; YHR020W_misfolding; YHR025W_misfolding; YHR026W_misfolding; YHR044C_misfolding; YHR046C_misfolding; YHR063C_misfolding; YHR068W_misfolding; YHR104W_misfolding; YHR109W_misfolding; YHR116W_misfolding; YHR128W_misfolding; YHR137W_misfolding; YHR144C_misfolding; YHR163W_misfolding; YHR174W_misfolding; YHR183W_misfolding; YHR201C_misfolding; YHR216W_misfolding; YIL002C_misfolding; YIL020C_misfolding; YIL053W_misfolding; YIL074C_misfolding; YIL078W_misfolding; YIL083C_misfolding; YIL107C_misfolding; YIL116W_misfolding; YIL145C_misfolding; YIL172C_misfolding; YIR027C_misfolding; YIR029W_misfolding; YIR031C_misfolding; YIR032C_misfolding; YIR034C_misfolding; YIR036C_misfolding; YJL005W_misfolding; YJL052W_misfolding; YJL060W_misfolding; YJL068C_misfolding; YJL088W_misfolding; YJL101C_misfolding; YJL121C_misfolding; YJL126W_misfolding; YJL130C_misfolding; YJL153C_misfolding; YJL155C_misfolding; YJL167W_misfolding; YJL216C_misfolding; YJL221C_misfolding; YJR009C_misfolding; YJR010W_misfolding; YJR024C_misfolding; YJR025C_misfolding; YJR049C_misfolding; YJR069C_misfolding; YJR078W_misfolding; YJR103W_misfolding; YJR109C_misfolding; YJR110W_misfolding; YJR130C_misfolding; YJR133W_misfolding; YJR137C_misfolding; YJR148W_misfolding; YJR149W_misfolding; YJR155W_misfolding; YJR159W_misfolding; YKL001C_misfolding; YKL019W_misfolding; YKL024C_misfolding; YKL035W_misfolding; YKL060C_misfolding; YKL067W_misfolding; YKL069W_misfolding; YKL088W_misfolding; YKL104C_misfolding; YKL127W_misfolding; YKL140W_misfolding; YKL152C_misfolding; YKL181W_misfolding; YKL182W_misfolding; YKL184W_misfolding; YKL211C_misfolding; YKL215C_misfolding; YKL216W_misfolding; YKL218C_misfolding; YKR067W_misfolding; YKR069W_misfolding; YKR076W_misfolding; YKR080W_misfolding; YKR089C_misfolding; YKR097W_misfolding; YLL018C_misfolding; YLL018C_A_misfolding; YLL057C_misfolding; YLL058W_misfolding; YLL062C_misfolding; YLR011W_misfolding; YLR017W_misfolding; YLR027C_misfolding; YLR028C_misfolding; YLR044C_misfolding; YLR058C_misfolding; YLR060W_misfolding; YLR070C_misfolding; YLR099C_misfolding; YLR133W_misfolding; YLR134W_misfolding; YLR143W_misfolding; YLR146C_misfolding; YLR153C_misfolding; YLR172C_misfolding; YLR174W_misfolding; YLR180W_misfolding; YLR189C_misfolding; YLR209C_misfolding; YLR231C_misfolding; YLR285W_misfolding; YLR303W_misfolding; YLR304C_misfolding; YLR345W_misfolding; YLR351C_misfolding; YLR359W_misfolding; YLR377C_misfolding; YLR410W_misfolding; YLR432W_misfolding.
Boundary reactions, cytoplasm, closed by default: YLR438W_misfolding; YLR446W_misfolding; YML022W_misfolding; YML035C_misfolding; YML056C_misfolding; YML070W_misfolding; YML100W_misfolding; YMR009W_misfolding; YMR020W_misfolding; YMR041C_misfolding; YMR084W_misfolding; YMR105C_misfolding; YMR113W_misfolding; YMR120C_misfolding; YMR165C_misfolding; YMR169C_misfolding; YMR170C_misfolding; YMR205C_misfolding; YMR208W_misfolding; YMR210W_misfolding; YMR217W_misfolding; YMR220W_misfolding; YMR246W_misfolding; YMR250W_misfolding; YMR251W_misfolding; YMR261C_misfolding; YMR271C_misfolding; YMR278W_misfolding; YMR289W_misfolding; YMR300C_misfolding; YMR303C_misfolding; YMR318C_misfolding; YMR322C_misfolding; YMR323W_misfolding; YNL009W_misfolding; YNL036W_misfolding; YNL045W_misfolding; YNL092W_misfolding; YNL104C_misfolding; YNL106C_misfolding; YNL117W_misfolding; YNL141W_misfolding; YNL191W_misfolding; YNL220W_misfolding; YNL229C_misfolding; YNL241C_misfolding; YNL247W_misfolding; YNL274C_misfolding; YNL277W_misfolding; YNL316C_misfolding; YNL331C_misfolding; YNL333W_misfolding; YNL334C_misfolding; YNL335W_misfolding; YNR012W_misfolding; YNR027W_misfolding; YNR033W_misfolding; YNR043W_misfolding; YNR050C_misfolding; YNR057C_misfolding; YNR058W_misfolding; YNR073C_misfolding; YOL049W_misfolding; YOL055C_misfolding; YOL058W_misfolding; YOL059W_misfolding; YOL061W_misfolding; YOL064C_misfolding; YOL066C_misfolding; YOL086C_misfolding; YOL097C_misfolding; YOL126C_misfolding; YOL136C_misfolding; YOL151W_misfolding; YOL157C_misfolding; YOL165C_misfolding; YOR025W_misfolding; YOR054C_misfolding; YOR109W_misfolding; YOR120W_misfolding; YOR126C_misfolding; YOR128C_misfolding; YOR143C_misfolding; YOR155C_misfolding; YOR163W_misfolding; YOR168W_misfolding; YOR180C_misfolding; YOR184W_misfolding; YOR202W_misfolding; YOR209C_misfolding; YOR236W_misfolding; YOR251C_misfolding; YOR278W_misfolding; YOR283W_misfolding; YOR303W_misfolding; YOR317W_misfolding; YOR335C_misfolding; YOR347C_misfolding; YOR360C_misfolding; YOR388C_misfolding; YOR391C_misfolding; YOR393W_misfolding; YPL023C_misfolding; YPL028W_misfolding; YPL061W_misfolding; YPL069C_misfolding; YPL088W_misfolding; YPL110C_misfolding; YPL117C_misfolding; YPL160W_misfolding; YPL214C_misfolding; YPL231W_misfolding; YPL258C_misfolding; YPL262W_misfolding; YPL273W_misfolding; YPL280W_misfolding; YPL281C_misfolding; YPR002W_misfolding; YPR033C_misfolding; YPR035W_misfolding; YPR074C_misfolding; YPR081C_misfolding; YPR118W_misfolding; YPR127W_misfolding; YPR128C_misfolding; YPR145W_misfolding; YPR160W_misfolding; YPR167C_misfolding; YPR184W_misfolding; YAL005C_misfolding; YBR102C_misfolding; YBR288C_misfolding; YDL058W_misfolding; YDL099W_misfolding; YDL195W_misfolding; YDL229W_misfolding; YDR166C_misfolding; YDR320C_misfolding; YEL022W_misfolding; YEL037C_misfolding; YER008C_misfolding; YFL005W_misfolding; YGL095C_misfolding; YGL206C_misfolding; YGL233W_misfolding; YGR167W_misfolding; YGR261C_misfolding; YGR285C_misfolding; YHR064C_misfolding; YIL068C_misfolding.